One subsystem of bin_101 (msysbio/microbetag), a genome-scale metabolic model of an organism or community that the file does not name: 11 reactions and 8 genes.
The model file names no subsystems; reactions are grouped by the subsystem or pathway that their identifiers have in BiGG, VMH, KEGG or MetaCyc, so a group may be only a fragment of its pathway.

1. L-allo-threonine dehydrogenase, EC 1.1.1.381
   L-Allo-threonine + NADP+ <=> L-2-Amino-3-oxobutanoate + H+ + NADPH  (cytosol)

2. Homoserine dehydrogenase (NADPH), EC 1.1.1.3
   L-Homoserine + NADP+ <=> L-Aspartate 4-semialdehyde + H+ + NADPH  (cytosol)

3. Dihydrodipicolinate synthase
   L-Aspartate 4-semialdehyde + Pyruvate => 2,3-Dihydrodipicolinate + 2 H2O + H+  (cytosol)
   Genes: c_000000006615_44124_45002__

4. Succinyl-diaminopimelate desuccinylase, EC 3.5.1.18
   H2O + N-Succinyl-LL-2,6-diaminoheptanedioate => LL-2,6-Diaminoheptanedioate + Succinate  (cytosol)
   Genes: c_000000016235_5924_7096__ or c_000000026983_354_1694__

5. Diaminopimelate epimerase, EC 5.1.1.7
   LL-2,6-Diaminoheptanedioate <=> Meso-2,6-Diaminoheptanedioate  (cytosol)

6. Diaminopimelate decarboxylase, EC 4.1.1.20
   Meso-2,6-Diaminoheptanedioate + H+ => CO2 + L-Lysine  (cytosol)
   Genes: c_000000004142_5606_6874__

7. Succinyldiaminopimelate transaminase, EC 2.6.1.17
   2-Oxoglutarate + N-Succinyl-LL-2,6-diaminoheptanedioate <=> L-Glutamate + N-Succinyl-2-L-amino-6-oxoheptanedioate  (cytosol)
   Genes: c_000000003123_55285_56448__

8. Tetrahydrodipicolinate succinylase, EC 2.3.1.117
   H2O + Succinyl-CoA + 2,3,4,5-Tetrahydrodipicolinate => CoA + N-Succinyl-2-L-amino-6-oxoheptanedioate  (cytosol)

9. L-allo-Threonine Aldolase
   L-Allo-threonine => Acetaldehyde + Glycine  (cytosol)
   Genes: c_000000002415_4844_8323__ or c_000000977597_1_882__

10. Threonine synthase, EC 4.2.3.1
   H2O + O-Phospho-L-homoserine => Phosphate + L-Threonine  (cytosol)
   Genes: c_000000001749_34199_35440__

11. Threonine aldolase, EC 4.1.2.48, 4.1.2.5
   L-Threonine => Acetaldehyde + Glycine  (cytosol)
   Genes: c_000000002415_4844_8323__ or c_000000977597_1_882__

Genes: c_000000004142_5606_6874__, c_000000006615_44124_45002__, c_000000016235_5924_7096__, c_000000026983_354_1694__, c_000000003123_55285_56448__, c_000000002415_4844_8323__, c_000000977597_1_882__, c_000000001749_34199_35440__

Subsystem: Threonine and Lysine Metabolism